One subsystem of Gut microbiome atlas model msp_0601c, a genome-scale metabolic model of Anaerofustis stercorihominis (metagenomic species pangenome msp_0601c): 12 reactions.
The model file names no subsystems; reactions are grouped by the subsystem or pathway that their identifiers have in BiGG, VMH, KEGG or MetaCyc, so a group may be only a fragment of its pathway.

1. (S)-Malate:NADP+ oxidoreductase(oxaloacetate-decarboxylating), EC 1.1.1.38, 1.1.1.39, 1.1.1.40, 4.1.1.3
   NAD + L-Malate ⇌ NADH + CO2 + Pyruvate  (cytosol)

2. ATP:pyruvate,water phosphotransferase, EC 2.7.9.2
   H2O + ATP + Pyruvate → Phosphate + AMP + Phosphoenolpyruvate + H+  (cytosol)

3. ATP:pyruvate,orthophosphate phosphotransferase, EC 2.7.9.1
   PPi + AMP + Phosphoenolpyruvate → ATP + Phosphate + Pyruvate + H+  (cytosol)

4. Acetyl-CoA:formate C-acetyltransferase, EC 2.3.1.54
   CoA + Pyruvate → Acetyl-CoA + Formate  (cytosol)

5. (S)-Malate:NADP+ oxidoreductase(oxaloacetate-decarboxylating), EC 1.1.1.38, 1.1.1.39, 1.1.1.40, 4.1.1.3
   NADP + L-Malate ⇌ NADPH + CO2 + Pyruvate  (cytosol)

6. (R)-Lactate:NAD+ oxidoreductase, EC 1.1.1.28
   NADH + Pyruvate + H+ → NAD + D-Lactate  (cytosol)

7. NTP:pyruvate O2-phosphotransferase, EC 2.7.1.40
   Phosphoenolpyruvate + NDP → Pyruvate + NTP  (cytosol)

8. Acetyl adenylate:CoA ligase (AMP-forming), EC 6.2.1.1
   CoA + Acetyl adenylate → AMP + Acetyl-CoA  (cytosol)

9. Acetate:CoA ligase (AMP-forming), EC 6.2.1.1
   PPi + Acetyl adenylate → ATP + Acetate + H+  (cytosol)

10. Acetyl phosphate phosphohydrolase, EC 3.6.1.7
   H2O + Acetylphosphate → Phosphate + Acetate + 2 H+  (cytosol)

11. S-(2-Hydroxyacyl)glutathione hydrolase, EC 3.1.2.6
   H2O + (R)-S-Lactoylglutathione → GSH + H+ + D-Lactate  (cytosol)

12. (R)-S-Lactoylglutathione methylglyoxal-lyase (isomerizing), EC 4.4.1.5
   (R)-S-Lactoylglutathione → GSH + 2-Oxopropanal  (cytosol)

Subsystem: Pyruvate metabolism